One subsystem of AGORA 1.03 Streptococcus gallolyticus subsp. gallolyticus ATCC 43143, a genome-scale metabolic model of Streptococcus gallolyticus subsp. gallolyticus ATCC 43143: 7 reactions and 8 genes.

reaction | equation | compartment | EC | gene rule | PMID
arabinose-5-phosphate isomerase | D-ribulose 5-phosphate(2-) <-> D-Arabinose 5-phosphate | cytosol | 5.3.1.13 | g.3836.peg.1938 | -
L-arabinitol:NADP oxidoreductase | L-arabinitol + Nicotinamide adenine dinucleotide phosphate <-> L-arabinose + proton + Nicotinamide adenine dinucleotide phosphate - reduced | cytosol | - | g.3836.peg.875 | -
L-arabinose isomerase | L-arabinose <-> L-Ribulose | cytosol | 5.3.1.4, 5.3.1.5 | g.3836.peg.1911 | -
D ribose aldose ketose isomerase | D-ribose <-> D-ribulose | cytosol | - | g.3836.peg.1189 | -
L-ribulose-5-phosphate 3-epimerase | L-Ribulose 5-phosphate <-> L-Xylulose 5-phosphate | cytosol | - | 981539.3.peg.1996 or 981539.3.peg.425 | -
L-ribulose-phosphate 4-epimerase | L-Ribulose 5-phosphate <-> D-xylulose 5-phosphate(2-) | cytosol | 5.1.3.4 | g.3836.peg.1611 | -
xylose isomerase | aldehydo-D-xylose <-> D-xylulose | cytosol | 5.3.1.5 | g.3836.peg.1345 | -

Genes: g.3836.peg.1938, g.3836.peg.875, g.3836.peg.1911, g.3836.peg.1189, 981539.3.peg.1996, 981539.3.peg.425, g.3836.peg.1611, g.3836.peg.1345

Subsystem: Pentose and glucuronate interconversions